SRR9206002.asm1 (Gibbons-Lab/2021_microbiome_course_data): Amino Acid Metabolism
Organism: an organism or community that the file does not name
38 reactions and 23 genes.
The model file names no subsystems; reactions are grouped by the subsystem or pathway that their identifiers have in BiGG, VMH, KEGG or MetaCyc, so a group may be only a fragment of its pathway.

reaction | equation | compartment | EC | gene rule | PMID
2-Acetolactate methylmutase | (S)-2-Acetolactate => 2-Oxo-3-hydroxyisovalerate | cytosol | - | k141_17_36 | -
(R)-2,3-Dihydroxy-3-methylbutanoate:NADP+ oxidoreductase | (R)-2,3-Dihydroxy-3-methylbutanoate + Nicotinamide adenine dinucleotide phosphate <=> 2-Oxo-3-hydroxyisovalerate + H+ + Nicotinamide adenine dinucleotide phosphate - reduced | cytosol | - | k141_17_36 | -
Acetolactate synthase | (S)-2-Acetolactate + Thiamine diphosphate <=> Hydroxy ethyl Thiamin diphosphate + Pyruvate | cytosol | 2.2.1.6 | k141_36_36 | -
O3-Acetyl-L-serine acetate-lyase (adding hydrogen sulfide) | O-Acetyl-L-serine + Reduced thioredoxin + Thiosulfate => Acetate + L-Cysteine + Sulfite + Oxidized thioredoxin + H+ | cytosol | - | k141_15_224 | -
Aspartate transaminase | 2-Oxoglutarate + L-Cysteine => L-Glutamate + Mercaptopyruvate | cytosol | - | k141_43_136 | -
Aminopeptidase | Ala L glu L + H2O <=> L-Alanine + L-Glutamate | cytosol | - | - | -
Aminopeptidase | Ala L asp L + H2O <=> L-Alanine + L-Aspartate | cytosol | - | - | -
Aminopeptidase | H2O + H+ + Met L ala L C8H16N2O3S <=> L-Alanine + L-Methionine | cytosol | - | - | -
Aminopeptidase | Gly asp L + H2O <=> L-Aspartate + Glycine | cytosol | - | - | -
Argininosuccinate synthase, reversible | L-Aspartate + ATP + L-Citrulline => AMP + N(omega)-(L-Arginino)succinate + Diphosphate + H+ | cytosol | - | k141_25_31 | -
L-Aspartate 2-oxoglutarate aminotransferase | L-Arogenate + Oxaloacetate <=> L-Aspartate + Prephenate + H+ | cytosol | - | k141_15_364 | -
Aminopeptidase | Gly asn L + H2O <=> L-Asparagine + Glycine | cytosol | - | - | -
Aminopeptidase | Gly glu L + H2O <=> L-Glutamate + Glycine | cytosol | - | - | -
Ornithine transacetylase | N2-Acetyl-L-ornithine + L-Glutamate <=> N-Acetyl-L-glutamate + Ornithine | cytosol | 2.3.1.35 | k141_43_278 | -
Ornithine carbamoyltransferase | Carbamoyl phosphate + Ornithine <=> L-Citrulline + H+ + Phosphate | cytosol | - | k141_28_29 | -
Aminopeptidase | Gly pro L C7H12N2O3 + H2O => Glycine + H+ + L-Proline | cytosol | - | - | -
Proline oxidase (L-proline, NADP) | Nicotinamide adenine dinucleotide phosphate + L-Proline => 1-Pyrroline-5-carboxylate + 2 H+ + Nicotinamide adenine dinucleotide phosphate - reduced | cytosol | 1.5.1.2 | k141_15_287 | -
Aminopeptidase | H2O + Proline-histidine-glutamine tripeptide => L-Glutamate + L-Histidine + L-Proline | cytosol | - | - | -
Aminopeptidase | H2O + Serine-glutamine-glycine tripeptide => L-Glutamate + Glycine + L-Serine | cytosol | - | - | -
Aspartate-semialdehyde dehydrogenase | 4-Phospho-L-aspartate + Nicotinamide adenine dinucleotide phosphate - reduced + H+ <=> L-Aspartate 4-semialdehyde + Nicotinamide adenine dinucleotide phosphate + Phosphate | cytosol | - | k141_1_20 | -
Carboxyspermidine dehydrogenase | L-Aspartate 4-semialdehyde + H+ + Nicotinamide adenine dinucleotide phosphate - reduced + Putrescine => Carboxyspermidine + H2O + Nicotinamide adenine dinucleotide phosphate | cytosol | 1.5.1.43 | k141_8_163 | -
Carboxynorspermidine decarboxylase | Carboxyspermidine + H+ => CO2 + Spermidine | cytosol | 4.1.1.96 | k141_43_65 | -
3',5'-bisphosphate nucleotidase | H2O + Adenosine 3',5'-bisphosphate => AMP + Phosphate | cytosol | - | - | -
Carbamoyl-phosphate synthase (glutamine-hydrolysing) | 2 ATP + L-Glutamine + H2O + Bicarbonate => 2 ADP + Carbamoyl phosphate + L-Glutamate + 2 H+ + Phosphate | cytosol | - | k141_1_34 and k141_1_35 | -
Cystathionine gamma-lyase | O-Acetyl-L-serine + L-Homocysteine => Acetate + L-Cystathionine + H+ | cytosol | - | k141_16_222 | -
3-dehydroquinate synthase | 2-Dehydro-3-deoxy-D-arabino-heptonate 7-phosphate => 3-Dehydroquinate + Phosphate | cytosol | - | k141_16_94 | -
Homocitrate synthase | Acetyl-CoA + 2-Oxoglutarate + H2O + 2 H+ => Coenzyme A + 2 Hydroxybutane 1 2 4 tricarboxylate C7H7O7 | cytosol | - | k141_8_34 | -
3-isopropylmalate dehydrogenase | 3-Carboxy-2-hydroxy-4-methylpentanoate + Nicotinamide adenine dinucleotide => (2S)-2-isopropyl-3-oxosuccinate + H+ + Nicotinamide adenine dinucleotide - reduced | cytosol | - | k141_16_216 | -
(2S)-2-isopropyl-3-oxosuccinate decarboxylation (spontaneous) | (2S)-2-isopropyl-3-oxosuccinate + H+ => 4-Methyl-2-oxopentanoate + CO2 | cytosol | - | - | -
LL-diaminopimelate aminotransferase | LL-2,6-Diaminoheptanedioate + 2-Oxoglutarate => L-Glutamate + H2O + H+ + 2,3,4,5-Tetrahydrodipicolinate | cytosol | 2.6.1.83 | k141_17_44 | -
L-Histidinol NAD oxidoreductase | L-Histidinol + Nicotinamide adenine dinucleotide => H+ + L-Histidinal + Nicotinamide adenine dinucleotide - reduced | cytosol | - | k141_43_11 | -
L-Histidinal NAD oxidoreductase | H2O + L-Histidinal + Nicotinamide adenine dinucleotide => 2 H+ + L-Histidine + Nicotinamide adenine dinucleotide - reduced | cytosol | - | k141_43_11 | -
5-methyltetrahydropteroyltriglutamate methyltransferase | S-Adenosyl-L-homocysteine + H+ + 5 Methyltetrahydropteroyltri L glutamate C25H36N8O12 <=> S-Adenosyl-L-methionine + Tetrahydropteroyltri L glutamate C24H34N8O12 | cytosol | - | k141_25_7 | -
3-phosphoshikimate 1-carboxyvinyltransferase | Phosphoenolpyruvate + Shikimate 5-phosphate <=> 5-O-(1-Carboxyvinyl)-3-phosphoshikimate + Phosphate | cytosol | - | k141_15_113 | -
Chorismate synthase | 5-O-(1-Carboxyvinyl)-3-phosphoshikimate => Chorismate + Phosphate | cytosol | - | k141_15_117 | -
PUTA3 | L-Glutamate 5-semialdehyde + H2O + Nicotinamide adenine dinucleotide => L-Glutamate + 2 H+ + Nicotinamide adenine dinucleotide - reduced | cytosol | 1.2.1.88, 1.5.1.12 | k141_15_287 | -
Phosphoserine:homoserine phosphotransferase | L-Homoserine + O-Phospho-L-serine => O-Phospho-L-homoserine + L-Serine | cytosol | - | - | -
Threonine synthase | H2O + O-Phospho-L-homoserine => Phosphate + L-Threonine | cytosol | - | - | -